AGORA2 Klebsiella pneumoniae VAKPC276: Benzoate degradation
Organism: Klebsiella pneumoniae VAKPC276
19 reactions and 27 genes.
Reactions are grouped by the subsystem they have in other AGORA2 strains.

1. 2-Oxo-2,5-dihydrofuran-5-acetate delta3-delat2-isomerase (25K5O2AI), EC 5.3.3.4
   Muconolactone ⇌ 5-Oxo-4,5-dihydrofuran-2-acetate  (cytoplasm)
   Genes: HK39_RS15525

2. 3-oxoadipate enol-lactone hydrolase (OXOAEL), EC 3.1.1.24
   5-Oxo-4,5-dihydrofuran-2-acetate + Water → 3-Oxoadipate + proton  (cytoplasm)
   Genes: HK39_RS03690

3. 4-oxalocrotonate tautomerase (2HMCOXT), EC 5.3.2.6
   2-Hydroxymuconate ⇌ 4-Oxalocrotonate  (cytoplasm)
   Genes: HK39_RS17635

4. protocatechuate 3,4-dioxygenase (34DCCBR), EC 1.13.11.3
   Protocatechuate + O2 → 3-Carboxy-cis,cis-muconate + 2 proton  (cytoplasm)
   Genes: HK39_RS15145 or HK39_RS15150

5. 2-Carboxy-2,5-dihydro-5-oxofuran-2-acetate lyase (decyclizing) (PCAB), EC 5.5.1.2
   2-Carboxy-2,5-dihydro-5-oxofuran-2-acetate ⇌ 3-Carboxy-cis,cis-muconate + proton  (cytoplasm)
   Genes: HK39_RS03685 or WP_004151557.1

6. benzoate 1,2-dioxygenase (BZ12DOX), EC 1.14.12.10
   benzoate + proton + Nicotinamide adenine dinucleotide - reduced + O2 → cis-1,2-dihydroxycyclohexa-3,5-diene-1-carboxylate + Nicotinamide adenine dinucleotide  (cytoplasm)
   Genes: HK39_RS15540 or HK39_RS15535 or WP_004151769.1

7. 1,2-dihydrodihydroxybenzoate dehydrogenase (BZDIOLDH), EC 1.3.1.25
   cis-1,2-dihydroxycyclohexa-3,5-diene-1-carboxylate + Nicotinamide adenine dinucleotide → Catechol + Carbon dioxide + proton + Nicotinamide adenine dinucleotide - reduced  (cytoplasm)
   Genes: HK39_RS15550 or WP_002893888.1

8. catechol 1,2-dioxygenase (CATDOX), EC 1.13.11.1
   Catechol + O2 → cis,cis-Muconate + proton  (cytoplasm)
   Genes: HK39_RS15530 or WP_002906469.1 or WP_002906469.1 or HK39_RS15530

9. muconate cycloisomerase (MUCCYCI), EC 5.5.1.1
   cis,cis-Muconate + proton ⇌ mucolactone  (cytoplasm)
   Genes: WP_004151233.1 or HK39_RS15520

10. Benzoate 1,2-dioxygenase, NADP (BZ12DOXy), EC 1.14.12.10
   benzoate + proton + Nicotinamide adenine dinucleotide phosphate - reduced + O2 → cis-1,2-dihydroxycyclohexa-3,5-diene-1-carboxylate + Nicotinamide adenine dinucleotide phosphate  (cytoplasm)
   Genes: HK39_RS15540 or HK39_RS15535 or WP_004151769.1

11. benzoate 1,2-dioxygenase (BZDOG)
   proton + Nicotinamide adenine dinucleotide - reduced + O2 + Toluate → cis-1,2-Dihydroxy-4-methylcyclohexa-3,5-diene-1-carboxylate + Nicotinamide adenine dinucleotide  (cytoplasm)
   Genes: HK39_RS12680

12. benzoylformate carboxy-lyase (BZLFCL)
   Benzoylformate + proton ⇌ Benzaldehyde + Carbon dioxide  (cytoplasm)
   Genes: HK39_RS12690 or HK39_RS25645

13. benzoate,NADH:oxygen oxidoreductase (1,2-hydroxylating) (BZOR)
   benzoate + proton + Nicotinamide adenine dinucleotide - reduced + O2 → 1,2-Dihydroxycyclohexa-3,5-diene-1-carboxylate + Nicotinamide adenine dinucleotide  (cytoplasm)
   Genes: WP_004151769.1

14. benzoate 1,2-dioxygenase (BZT12DOG)
   proton + m-toluate + Nicotinamide adenine dinucleotide - reduced + O2 → 1,6-Dihydroxy-5-methylcyclohexa-2,4-dienecarboxylate + Nicotinamide adenine dinucleotide  (cytoplasm)
   Genes: HK39_RS12680

15. 4-Carboxy-2-hydroxymuconate semialdehyde Hydrolase (CHMSAH)
   4-Carboxy-2-hydroxymuconate semialdehyde + Water ⇌ 4-Carboxy-2-oxo-4-pentenoate + Formate + proton  (cytoplasm)
   Genes: HK39_RS02830

16. 4-carboxymuconolactone decarboxylase (CMLDC), EC 4.1.1.44
   2-Carboxy-2,5-dihydro-5-oxofuran-2-acetate + proton → 5-Oxo-4,5-dihydrofuran-2-acetate + Carbon dioxide  (cytoplasm)
   Genes: HK39_RS09755 or HK39_RS03695 or WP_002882947.1 or HK39_RS20290 or WP_004143067.1 or WP_002916291.1 or HK39_RS02195

17. catechol:oxygen 1,2-oxidoreductase (CTCHLOOR)
   3-Chlorocatechol + O2 ⇌ 2-Chloro-cis,cis-muconate + 2 proton  (cytoplasm)
   Genes: WP_002906469.1 or HK39_RS15530

18. catechol:oxygen 1,2-oxidoreductase (CTCHLOR)
   O2 + 3,4,6-Trichlorocatechol ⇌ 2 proton + 2,3,5-Trichloro-cis,cis-muconate  (cytoplasm)
   Genes: WP_002906469.1 or HK39_RS15530

19. catechol 1,2-dioxygenase (CTCLDO)
   4-Chlorocatechol + O2 ⇌ 3-Chloro-cis,cis-muconate + 2 proton  (cytoplasm)
   Genes: HK39_RS15530 or WP_002906469.1